One subsystem of EMBL GEMs Colwellia psychrerythraea GAB14E, a genome-scale metabolic model of Colwellia psychrerythraea GAB14E: 9 reactions and 11 genes.
The model file names no subsystems; reactions are grouped by the subsystem or pathway that their identifiers have in BiGG, VMH, KEGG or MetaCyc, so a group may be only a fragment of its pathway.

reaction | equation | compartment | EC | gene rule | PMID
Alkaline phosphatase  Dihydroneopterin | 2-Amino-4-hydroxy-6-(erythro-1,2,3-trihydroxypropyl)dihydropteridine triphosphate + 3 H2O => Dihydroneopterin + 2 H+ + 3 Phosphate | cytosol | 3.1.3.1 | WP_081967751.1 | -
Glycolaldehyde dehydrogenase | Glycolaldehyde + H2O + NAD+ => Glycolate + 2 H+ + NADH | cytosol | 1.2.1.21 | WP_052094172.1 | -
Aminomethyltransferase | 5-Formyltetrahydrofolate + H+ => H2O + 5,10-Methenyltetrahydrofolate | cytosol | 2.1.2.10 | WP_033081209.1 | -
Methenyltetrahydrofolate cyclohydrolase | H2O + 5,10-Methenyltetrahydrofolate <=> 10-Formyltetrahydrofolate + H+ | cytosol | 3.5.4.9 | WP_033081295.1 or WP_033084140.1 | -
Formyltetrahydrofolate deformylase | 10-Formyltetrahydrofolate + H2O => Formate + H+ + 5,6,7,8-Tetrahydrofolate | cytosol | 3.5.1.10 | WP_033083443.1 | -
Formate-tetrahydrofolate ligase | ATP + Formate + 5,6,7,8-Tetrahydrofolate => 10-Formyltetrahydrofolate + ADP + Phosphate | cytosol | 6.3.4.3 | WP_033084140.1 | -
Glycine Cleavage System | Glycine + NAD+ + 5,6,7,8-Tetrahydrofolate => CO2 + 5,10-Methylenetetrahydrofolate + NADH + Ammonium | cytosol | 2.1.2.10 | WP_033082591.1 and WP_033082773.1 and WP_033082774.1 and WP_033082775.1 | -
Methylenetetrahydrofolate dehydrogenase (NADP) | 5,10-Methylenetetrahydrofolate + NADP+ <=> 5,10-Methenyltetrahydrofolate + NADPH | cytosol | 1.5.1.5 | WP_033081295.1 or WP_033084140.1 | -
Tetrahydrofolate aminomethyltransferase | H2O + 5,10-Methenyltetrahydrofolate => 5-Formyltetrahydrofolate + H+ | cytosol | 2.1.2.10 | WP_033081828.1 | -

Genes: WP_081967751.1, WP_033081209.1, WP_033083443.1, WP_033084140.1, WP_052094172.1, WP_033082591.1, WP_033082773.1, WP_033082774.1, WP_033082775.1, WP_033081295.1, WP_033081828.1

Subsystem: Folate Metabolism